Arginine biosynthesis - Rahnella aquatilis HX2
KEGG pathway raa00220
Organism: Rahnella aquatilis HX2 (Prokaryotes > Bacteria > Enterobacteria > Rahnella)
Genes are placed on KEGG's reference pathway by orthology. The organism may not use every step.
Class: Metabolism > Amino acid metabolism

## Ornithine biosynthesis, glutamate => ornithine (module M00028, complete in this genome)
1) L-Glutamate => N-Acetyl-L-glutamate. Acetyl-CoA + L-Glutamate <=> CoA + N-Acetyl-L-glutamate (R00259, EC 2.3.1.1). Catalysed by amino-acid N-acetyltransferase: Q7S_03955.
2) N-Acetyl-L-glutamate => N-Acetyl-L-glutamate 5-phosphate. ATP + N-Acetyl-L-glutamate <=> ADP + N-Acetyl-L-glutamate 5-phosphate (R02649, EC 2.7.2.8). Catalysed by acetylglutamate kinase: Q7S_21840.
3) N-Acetyl-L-glutamate 5-phosphate => N-Acetyl-L-glutamate 5-semialdehyde. N-Acetyl-L-glutamate 5-semialdehyde + Orthophosphate + NADP+ <=> N-Acetyl-L-glutamate 5-phosphate + NADPH + H+ (R03443, EC 1.2.1.38). Catalysed by N-acetyl-gamma-glutamyl-phosphate reductase: argC (Q7S_21845).
4) N-Acetyl-L-glutamate 5-semialdehyde => N-Acetylornithine. N-Acetylornithine + 2-Oxoglutarate <=> N-Acetyl-L-glutamate 5-semialdehyde + L-Glutamate (R02283, EC 2.6.1.11). Catalysed by acetylornithine/N-succinyldiaminopimelate aminotransferase: argD (Q7S_01415).
5) N-Acetylornithine => L-Ornithine. N-Acetylornithine + H2O <=> Acetate + L-Ornithine (R00669, EC 3.5.1.16). Catalysed by acetylornithine deacetylase: Q7S_12235, Q7S_21850.

## Arginine biosynthesis, ornithine => arginine (module M00844, complete in this genome)
1) Carbamoyl phosphate + L-Ornithine => L-Citrulline. Carbamoyl phosphate + L-Ornithine <=> Orthophosphate + L-Citrulline (R01398, EC 2.1.3.3). Catalysed by ornithine carbamoyltransferase: Q7S_19770, Q7S_19795.
2) L-Citrulline + L-Aspartate => N-(L-Arginino)succinate. ATP + L-Citrulline + L-Aspartate <=> AMP + Diphosphate + N-(L-Arginino)succinate (R01954, EC 6.3.4.5). Catalysed by argininosuccinate synthase: Q7S_03675.
3) N-(L-Arginino)succinate => L-Arginine + Fumarate. N-(L-Arginino)succinate <=> Fumarate + L-Arginine (R01086, EC 4.3.2.1). Catalysed by argininosuccinate lyase: Q7S_11015, Q7S_21835.

## Ornithine-ammonia cycle (module M00978, partly present)
1) Ammonia => L-Glutamine. ATP + L-Glutamate + Ammonia <=> ADP + Orthophosphate + L-Glutamine (R00253, EC 6.3.1.2). Catalysed by glutamine synthetase: glnA (Q7S_22265).
2) L-Glutamine => Carbamoyl phosphate. 2 ATP + L-Glutamine + HCO3- + H2O <=> 2 ADP + Orthophosphate + L-Glutamate + Carbamoyl phosphate (R00575, EC 6.3.5.5). Catalysed by carbamoyl-phosphate synthase large subunit: carB (Q7S_19230); carbamoyl-phosphate synthase small subunit: Q7S_19235.
3) Carbamoyl phosphate => L-Citrulline. Reaction R01398 (Q7S_19770, Q7S_19795), as in step 1 of module M00844.
4) L-Citrulline => N-(L-Arginino)succinate. Reaction R01954 (Q7S_03675), as in step 2 of module M00844.
5) N-(L-Arginino)succinate => L-Arginine. Reaction R01086 (Q7S_11015, Q7S_21835), as in step 3 of module M00844.
6) L-Arginine => CO2 + Ammonia. Reaction R13308. No gene is listed for this step.

## Further reactions
  N-Acetyl-L-citrulline => L-Citrulline. N-Acetyl-L-citrulline + H2O <=> Acetate + L-Citrulline (R09107, EC 3.5.1.16). Catalysed by acetylornithine deacetylase: Q7S_12235, Q7S_21850.
  Ammonia <=> Carbamoyl phosphate. ATP + Ammonia + HCO3- <=> ADP + Carbamoyl phosphate + H2O (R00150, EC 2.7.2.2). Catalysed by carbamate kinase: Q7S_01520, Q7S_19790.
  L-Glutamate <=> Ammonia. L-Glutamate + NADP+ + H2O <=> 2-Oxoglutarate + Ammonia + NADPH + H+ (R00248, EC 1.4.1.4). Catalysed by glutamate dehydrogenase (NADP+): Q7S_02725.
  L-Arginine <=> L-Citrulline. L-Arginine + H2O <=> L-Citrulline + Ammonia (R00552, EC 3.5.3.6). Catalysed by arginine deiminase: Q7S_19785.
  L-Glutamine => Ammonia. L-Glutamine + H2O <=> L-Glutamate + Ammonia (R00256, EC 3.5.1.2, 6.3.5.5). Catalysed by glutaminase: Q7S_17905; carbamoyl-phosphate synthase large subunit: carB; carbamoyl-phosphate synthase small subunit: Q7S_19235.
  Urea <=> Urea-1-carboxylate. ATP + Urea + HCO3- <=> ADP + Orthophosphate + Urea-1-carboxylate (R00774, EC 6.3.4.6). Catalysed by urea/guanidine carboxylase: Q7S_00365.
  Urea-1-carboxylate => CO2. Urea-1-carboxylate + H2O <=> 2 CO2 + 2 Ammonia (R00005, EC 3.5.1.54). Catalysed by allophanate hydrolase: Q7S_00370.
  2-Oxoglutarate => L-Glutamate. L-Alanine + 2-Oxoglutarate <=> Pyruvate + L-Glutamate (R00258, EC 2.6.1.2). Catalysed by alanine-synthesizing transaminase: Q7S_06045.
  2-Oxoglutarate => L-Glutamate. L-Aspartate + 2-Oxoglutarate <=> Oxaloacetate + L-Glutamate (R00355, EC 2.6.1.1). Catalysed by aspartate aminotransferase: Q7S_08040, Q7S_13500; aspartate aminotransferase: Q7S_07385.

## Compounds on the reference map, across all species
CO2; Ammonia; L-Glutamate; 2-Oxoglutarate; L-Aspartate; L-Arginine; L-Glutamine; L-Ornithine; Urea; Fumarate; Carbamoyl phosphate; HCO3-; L-Citrulline; N-Acetylornithine; N-Acetyl-L-glutamate; Urea-1-carboxylate; N-Acetyl-L-glutamate 5-semialdehyde; N-(L-Arginino)succinate; N-Acetyl-L-glutamate 5-phosphate; N-Acetyl-L-citrulline; LysW-L-glutamate; LysW-L-glutamyl 5-phosphate; LysW-L-glutamate 5-semialdehyde; LysW-L-ornithine

## Modules complete in this genome
  Ornithine biosynthesis, glutamate => ornithine (M00028)
  Arginine biosynthesis, ornithine => arginine (M00844)

## Related pathways
  Citrate cycle (TCA cycle); Pyrimidine metabolism; Alanine, aspartate and glutamate metabolism; Arginine and proline metabolism; D-Amino acid metabolism; Nitrogen metabolism
